AGORA2 Escherichia coli EC1869: Glycolysis/gluconeogenesis
Organism: Escherichia coli EC1869
37 reactions and 65 genes.

- H2O + Salicin 6-phosphate -> 2-(Hydroxymethyl)phenol + D-Glucose 6-phosphate in the cytosol. 6-phospho-beta-glucosidase (EC 3.2.1.86), encoded by WP_000110348.1 or ECEC1869_RS07480 or WP_000078748.1 or WP_001301828.1.
- D-Glucose 6-phosphate <-> beta-D-glucose 6-phosphate in the cytosol. alpha-D-Glucose 6-phosphate ketol-isomerase (EC 5.3.1.9), encoded by ECEC1869_RS01665 or WP_000789986.1.
- beta-D-glucose 6-phosphate <-> D-Fructose 6-phosphate in the cytosol. beta-D-Glucose 6-phosphate ketol-isomerase (EC 5.3.1.9), encoded by WP_000789986.1 or ECEC1869_RS01665.
- ATP + D-Fructose 6-phosphate -> ADP + D-Fructose 1,6-bisphosphate + H+ in the cytosol. Phosphofructokinase (EC 2.7.1.11), encoded by 1005553.3.2338_23.peg or 1005553.3.4971_22.peg.
- D-Fructose 1,6-bisphosphate <-> Dihydroxyacetone phosphate + Glyceraldehyde 3-phosphate in the cytosol. Fructose-Bisphosphate Aldolase (EC 4.1.2.13), encoded by 1005553.3.2889_4.peg or 1005553.3.3848_5.peg or 1005553.3.4434_5.peg.
- Dihydroxyacetone phosphate <-> Glyceraldehyde 3-phosphate in the cytosol. Triose-Phosphate Isomerase (EC 5.3.1.1), encoded by 1005553.3.4975_45.peg.
- Glyceraldehyde 3-phosphate + NAD+ + phosphate <-> 3-Phospho-D-glyceroyl phosphate + H+ + NADH in the cytosol. Glyceraldehyde-3-Phosphate Dehydrogenase (EC 1.2.1.12, 1.2.1.59), no gene assigned.
- 3-Phospho-D-glyceroyl phosphate <-> 2,3-bisphosphonato-D-glycerate(5-) + H+ in the cytosol. Diphosphoglyceromutase (EC 5.4.2.4), encoded by ECEC1869_RS12240 or ECEC1869_RS12250 or ECEC1869_RS12155 or ECEC1869_RS12150.
- 3-Phospho-D-glycerate + ATP <-> 3-Phospho-D-glyceroyl phosphate + ADP in the cytosol. Phosphoglycerate Kinase (EC 2.7.2.3), encoded by 1005553.3.3849_30.peg.
- D-Fructose 1,6-bisphosphate + H2O -> D-Fructose 6-phosphate + phosphate in the cytosol. Fructose-Bisphosphatase (EC 3.1.3.11), encoded by 1005553.3.3858_10.peg or 1005553.3.4981_10.peg or 1005553.3.5325_8.peg.
- D-Glucose 6-phosphate <-> D-Fructose 6-phosphate in the cytosol. Glucose-6-Phosphate Isomerase (EC 5.3.1.9), encoded by 1005553.3.5087_27.peg.
- beta D-Glucose 1-phosphate <-> beta-D-glucose 6-phosphate in the cytosol. phosphoglucomutase (EC 5.4.2.2), encoded by (WP_000775783.1 or ECEC1869_RS16185) or (WP_000775783.1 or ECEC1869_RS16185).
- D-Glucose 1-phosphate <-> D-Glucose 6-phosphate in the cytosol. Phosphoglucomutase (EC 5.4.2.2, 5.4.2.5, 5.4.2.8), encoded by ECEC1869_RS21295 or (ECEC1869_RS16185 or WP_000775783.1).
- H2O + Salicin 6-phosphate -> 2-(Hydroxymethyl)phenol + beta-D-glucose 6-phosphate in the cytosol. Salicin 6 phosphate glucohydrolase (EC 3.2.1.86), encoded by ECEC1869_RS08465 or (WP_000110348.1 or ECEC1869_RS07480 or WP_001301828.1 or WP_000078748.1) or (ECEC1869_RS07480 or WP_000110348.1 or WP_000078748.1 or WP_001301828.1).
- Arbutin 6-phosphate + H2O -> D-Glucose 6-phosphate + Hydroquinone in the cytosol. Arbutin 6-phosphate glucohydrolase (EC 3.2.1.86), encoded by ECEC1869_RS07480 or WP_000110348.1 or WP_000078748.1 or WP_001301828.1.
- Arbutin 6-phosphate + H2O -> beta-D-glucose 6-phosphate + Hydroquinone in the cytosol. Arbutin 6-phosphate glucohydrolase (EC 3.2.1.86), encoded by ECEC1869_RS08465 or (WP_000078748.1 or WP_001301828.1 or WP_000110348.1 or ECEC1869_RS07480) or (WP_001301828.1 or WP_000078748.1 or ECEC1869_RS07480 or WP_000110348.1).
- alpha-D-Hexose 1-phosphate <-> alpha-D-Hexose 6-phosphate in the cytosol. alpha-D-Hexose 1-phosphate 1,6-phosphomutase, encoded by ECEC1869_RS16185 or WP_000775783.1.
- Ethanol + NAD+ <-> Acetaldehyde + H+ + NADH in the cytosol. alcohol dehydrogenase (ethanol) (EC 1.1.1.1, 1.1.1.71), encoded by (ECEC1869_RS16940 or ECEC1869_RS00445 or ECEC1869_RS15645 or ECEC1869_RS04095 or WP_000737331.1 or ECEC1869_RS23000) or (WP_000737331.1 or ECEC1869_RS23000 or ECEC1869_RS04095 or ECEC1869_RS16940 or ECEC1869_RS00445 or ECEC1869_RS15645).
- Acetaldehyde + H2O + NAD+ -> Acetate + 2 H+ + NADH in the cytosol. Aldehyde Dehydrogenase (Acetaldehyde, NAD) (EC 1.2.1.3, 1.2.1.5), encoded by WP_000153502.1 or WP_000048659.1 or WP_000115947.1 or WP_001075665.1 or WP_001301920.1.
- Acetate + ATP + CoA -> Acetyl-CoA + AMP + Diphosphate in the cytosol. Acetyl Coenzyme A Synthetase (EC 6.2.1.1), encoded by ECEC1869_RS01375 or WP_000078217.1.
- S-Acetyldihydrolipoamide + CoA <-> Acetyl-CoA + dihydrolipoamide in the cytosol. pyruvate dehydrogenase (dihydrolipoamide) reversible (EC 2.3.1.12), encoded by ECEC1869_RS24210.
- dihydrolipoamide + NAD+ -> H+ + lipoamide + NADH in the cytosol. pyruvate dehydrogenase (dihydrolipoamide dehydrogenase) (EC 1.8.1.4), encoded by ECEC1869_RS24205 or ECEC1869_RS24205 or ECEC1869_RS23145.
- D-Glyceraldehyde + H2O + NAD+ -> D-glycerate + 2 H+ + NADH in the cytosol. aldehyde dehydrogenase D glyceraldehyde NAD, encoded by WP_000115947.1 or WP_001075665.1 or WP_001301920.1 or WP_000153502.1 or WP_000048659.1.
- 6-Phospho-beta-D-glucosyl-(1,4)-D-glucose + H2O -> D-Glucose 6-phosphate + D-glucose in the cytosol. 6-phospho-beta-glucosidase (EC 3.2.1.86), encoded by (WP_001301828.1 or WP_000078748.1 or WP_000110348.1 or ECEC1869_RS07480) or (ECEC1869_RS07480 or WP_000110348.1 or WP_000078748.1 or WP_001301828.1).
- beta D-glucose <-> D-glucose in the cytosol. aldose 1-epimerase (glucose), reversible (EC 5.1.3.3), encoded by (WP_001167549.1 or ECEC1869_RS20960) or ECEC1869_RS20945.
- ATP + D-glucose -> ADP + D-Glucose 6-phosphate + H+ in the cytosol. Hexokinase (D-Glucose:ATP) (EC 2.7.1.1, 2.7.1.2), encoded by WP_000170346.1 or ECEC1869_RS09880.
- D-Glycerate 2-phosphate <-> H2O + Phosphoenolpyruvate in the cytosol. Enolase (EC 4.2.1.11), encoded by 1005553.3.3674_3.peg.
- ADP + H+ + Phosphoenolpyruvate -> ATP + Pyruvate in the cytosol. Pyruvate Kinase (EC 2.7.1.40), encoded by 1005553.3.2289_36.peg or 1005553.3.2483_36.peg.
- L-lactate + NAD+ <-> H+ + NADH + Pyruvate in the cytosol. L-Lactate Dehydrogenase (EC 1.1.1.27), encoded by ECEC1869_RS04020 or ECEC1869_RS04020.
- ATP + H2O + Pyruvate -> AMP + 2 H+ + Phosphoenolpyruvate + phosphate in the cytosol. phosphoenolpyruvate synthase (EC 2.7.9.2), encoded by ECEC1869_RS14345 or WP_000069325.1.
- ATP + D-Fructose 1-phosphate -> ADP + D-Fructose 1,6-bisphosphate + H+ in the cytosol. fructose-1-phosphate kinase (EC 2.7.1.56), encoded by ((WP_000091263.1 or ECEC1869_RS11190) and unknown gene) or (ECEC1869_RS20955 or WP_000053415.1).
- D-Glucose 1-phosphate + H2O -> D-glucose + phosphate in the cytosol. Glucose-1-phosphatase, irreversible, encoded by ECEC1869_RS19110.
- ATP + D-Glucose 1-phosphate + H+ -> ADP alpha-D-glucoside(2-) + Diphosphate in the cytosol. glucose-1-phosphate adenylyltransferase (EC 2.7.7.27), encoded by unknown gene and (WP_000253975.1 or ECEC1869_RS05045).
- ATP + beta D-glucose -> ADP + beta-D-glucose 6-phosphate + H+ in the cytosol. ATPD-glucose 6-phosphotransferase (EC 2.7.1.1), encoded by WP_000170346.1 or ECEC1869_RS09880.
- 3-Phospho-D-erythronate <-> H2O + Phosphoenol-4-deoxy-3-tetrulosonate in the cytosol. 3-Phospho-D-erythronate hydro-lyase, encoded by ECEC1869_RS10765 or WP_001255621.1.
- ATP + D-Tagatose 6-phosphate -> ADP + H+ + D-Tagatose 1,6-biphosphate in the cytosol. Phosphofructokinase (EC 2.7.1.11), encoded by (unknown gene and (WP_000091263.1 or ECEC1869_RS11190)) or ECEC1869_RS02230 or (WP_000053415.1 or ECEC1869_RS20955).
- D-Glycerate 2-phosphate <-> 3-Phospho-D-glycerate in the cytosol. Phosphoglycerate Mutase (EC 5.4.2.1, 5.4.2.11, 5.4.2.12), encoded by 1005553.3.119_33.peg or 1005553.3.4590_34.peg or 1005553.3.954_33.peg.